One subsystem of AGORA2 Escherichia coli KTE141, a genome-scale metabolic model of Escherichia coli KTE141, version 2.01: 26 reactions and 46 genes.

- Citrate ⇌ cis-Aconitate + Water in the cytosol. aconitase (half-reaction A, Citrate hydro-lyase) (EC 4.2.1.3), encoded by A1YS_RS20220 or (A1YS_RS14205 and A1YS_RS14205).
- cis-Aconitate + Water ⇌ Isocitrate in the cytosol. aconitase (half-reaction B, Isocitrate hydro-lyase) (EC 4.2.1.3), encoded by A1YS_RS20220 or (A1YS_RS14205 and A1YS_RS14205).
- Isocitrate + Nicotinamide adenine dinucleotide → 2-Oxoglutarate + Carbon dioxide + Nicotinamide adenine dinucleotide - reduced in the cytosol. isocitrate dehydrogenase NAD irreversible, no gene assigned.
- 2-Oxoglutarate + proton + Thiamine diphosphate → 3-Carboxy-1-hydroxypropyl-ThPP + Carbon dioxide in the cytosol. 2-oxoglutarate dehydrogenase (EC 1.2.4.2), encoded by 1182721.3.1136_11.peg or 1182721.3.1137_12.peg or 1182721.3.540_13.peg or 1182721.3.61_11.peg or 1182721.3.62_12.peg or 1182721.3.63_13.peg.
- 3-Carboxy-1-hydroxypropyl-ThPP + lipoamide ⇌ S-Succinyldihydrolipoamide + Thiamine diphosphate in the cytosol. 3-Carboxy-1-hydroxypropyl-ThPP:lipoamide (EC 1.2.4.2), encoded by 1182721.3.1136_11.peg or 1182721.3.1137_12.peg or 1182721.3.540_13.peg or 1182721.3.61_11.peg or 1182721.3.62_12.peg or 1182721.3.63_13.peg.
- Isocitrate + Nicotinamide adenine dinucleotide phosphate → 2-Oxoglutarate + Carbon dioxide + Nicotinamide adenine dinucleotide phosphate - reduced in the cytosol. Isocitrate Dehydrogenase (NADP) (EC 1.1.1.42), encoded by 1182721.3.1643_7.peg or 1182721.3.1698_7.peg.
- Isocitrate → glyoxylate + Succinate in the cytosol. Isocitrate lyase (EC 4.1.3.1), encoded by 1182721.3.6_41.peg.
- Flavin adenine dinucleotide oxidized + Succinate → Flavin adenine dinucleotide reduced + Fumarate in the cytosol. succinate dehydrogenase, no gene assigned.
- Fumarate + Menaquinol 8 → Menaquinone 8 + Succinate in the cytosol. fumarate reductase (EC 1.3.99.1), encoded by 1182721.3.189_26.peg or 1182721.3.190_24.peg.
- L-malate + Menaquinone 8 → Menaquinol 8 + Oxaloacetate in the cytosol. Malate dehydrogenase (menaquinone 8 as acceptor) (EC 1.1.5.4), encoded by 1182721.3.2843_40.peg.
- L-malate + Nicotinamide adenine dinucleotide ⇌ proton + Nicotinamide adenine dinucleotide - reduced + Oxaloacetate in the cytosol. Malate Dehydrogenase (EC 1.1.1.299, 1.1.1.37), encoded by 1182721.3.1208_38.peg or 1182721.3.3621_38.peg or 1182721.3.3842_38.peg or 1182721.3.67_38.peg.
- ITP(3-) + Oxaloacetate → Carbon dioxide + IDP(3-) + Phosphoenolpyruvate in the cytosol. ITP oxaloacetate carboxy lyase adding ITP phosphoenolpyruvate forming, irreversible, encoded by A1YS_RS02660.
- Citrate + Coenzyme A + proton ⇌ Acetyl-CoA + Water + Oxaloacetate in the cytosol. Oxaloacetate synthase, reversible (EC 2.3.3.1, 2.3.3.3, 4.1.3.7), encoded by 1182721.3.1131.peg.
- ATP + Oxaloacetate → ADP + Carbon dioxide + Phosphoenolpyruvate in the cytosol. phosphoenolpyruvate carboxykinase (EC 4.1.1.49), encoded by A1YS_RS03880.
- Menaquinone 8 + Succinate → Fumarate + Menaquinol 8 in the cytosol. succinate dehydrogenase (irreversible) (menaquinone8), encoded by 1182721.3.1132_29.peg or 1182721.3.1133_33.peg.
- 2-Demethylmenaquinol 8 + Fumarate → 2-Demethylmenaquinone 8 + Succinate in the cytosol. fumarate reductase (EC 1.3.99.1), encoded by 1182721.3.189_26.peg or 1182721.3.190_24.peg.
- Ubiquinone-8 + Succinate → Fumarate + Ubiquinol-8 in the cytosol. succinate dehydrogenase (irreversible) (EC 1.3.5.2), encoded by 1182721.3.1132_29.peg or 1182721.3.1133_33.peg.
- Fumarate + Ubiquinol-8 → Ubiquinone-8 + Succinate in the cytosol. fumarate reductase (EC 1.3.99.1), no gene assigned.
- ATP + Coenzyme A + Succinate ⇌ ADP + hydrogenphosphate + Succinyl-CoA in the cytosol. succinyl-CoA synthetase (ADP-forming) (EC 6.2.1.5), encoded by 1182721.3.1138_21.peg or 1182721.3.1139_20.peg or 1182721.3.64_21.peg or 1182721.3.65_20.peg.
- dihydrolipoamide + Succinyl-CoA → S-Succinyldihydrolipoamide + Coenzyme A in the cytosol. succinyl-CoA:enzyme N6-(dihydrolipoyl)lysine S-succinyltransferase, irreversible, encoded by 1182721.3.1136_11.peg or 1182721.3.1137_12.peg or 1182721.3.540_13.peg or 1182721.3.61_11.peg or 1182721.3.62_12.peg or 1182721.3.63_13.peg.
- Fumarate + Water ⇌ L-malate in the cytosol. Fumarase (EC 4.2.1.2), encoded by 1182721.3.156_34.peg or 1182721.3.175_36.peg or 1182721.3.2131_36.peg or 1182721.3.2132_34.peg.
- Flavin adenine dinucleotide oxidized + L-malate → Flavin adenine dinucleotide reduced + Oxaloacetate in the cytosol. (S)-Malate:FAD oxidoreductase, irreversible, encoded by WP_000758067.1 or A1YS_RS09465.
- L-malate + Ubiquinone-8 → Oxaloacetate + Ubiquinol-8 in the cytosol. Malate dehydrogenase (ubiquinone 8 as acceptor) (EC 1.1.5.4), encoded by 1182721.3.2843_40.peg.
- L-malate + Nicotinamide adenine dinucleotide → Carbon dioxide + Nicotinamide adenine dinucleotide - reduced + Pyruvate in the cytosol. malic enzyme (NAD) (EC 1.1.1.38), encoded by WP_000433460.1 or A1YS_RS13520.
- Citrate → Acetate + Oxaloacetate in the cytosol. Citrate Lyase (EC 4.1.3.6), encoded by A1YS_RS17905 or A1YS_RS17910 or A1YS_RS17900.
- Flavin adenine dinucleotide reduced + Ubiquinone-8 ⇌ Flavin adenine dinucleotide oxidized + Ubiquinol-8 in the cytosol. succinate dehyrdogenase (EC 1.3.99.1), encoded by ((A1YS_RS21900 or A1YS_RS17460 or WP_000775540.1 or A1YS_RS21655) and (A1YS_RS21905 or A1YS_RS17455)) or A1YS_RS17470 or A1YS_RS17465.

Subsystem: Citric acid cycle